53346.53 (emmamglass/Bacterial_Pathogens_GENRE_Database): Thiamine metabolism
Organism: Enterococcus mundtii
8 reactions and 8 genes.
The model file names no subsystems; reactions are grouped by the subsystem or pathway that their identifiers have in BiGG, VMH, KEGG or MetaCyc, so a group may be only a fragment of its pathway.
The model names genes by KEGG entries, such as emu:EMQU_1039. These are probably homologs, not this organism's own genes.

- Toxopyrimidine + ATP <-> ADP + H+ + 4-Amino-5-phosphomethyl-2-methylpyrimidine in the cytosol. Hydroxymethylpyrimidine Kinase (Phosphorylating) (EC 2.7.1.49), encoded by emu:EMQU_1039 or emu:EMQU_1862.
- 4-Amino-5-phosphomethyl-2-methylpyrimidine + ATP <-> 4-Amino-2-methyl-5-diphosphomethylpyrimidine + ADP in the cytosol. Hydroxymethylpyrimidine Phosphokinase (EC 2.7.4.7), encoded by emu:EMQU_1039 or emu:EMQU_1862.
- 4-Methyl-5--2-phosphoethyl-thiazole + H+ + 4-Amino-2-methyl-5-diphosphomethylpyrimidine <-> PPi + Thiamine phosphate in the cytosol. Tmp-Ppase (EC 2.5.1.3), encoded by emu:EMQU_1864.
- Thiamine phosphate + H2O -> Thiamin + Phosphate + H+ in the cytosol. Rxnqt-4191.D (EC 3.1.3.-, 3.1.3.100, 3.1.3.2), encoded by psuu:Psuf_007680 or emu:EMQU_2723.
- ATP + Thiamin <-> AMP + TPP + H+ in the cytosol. Thiamine Pyrophosphokinase (EC 2.7.6.2), encoded by emu:EMQU_2721.
- TPP + H2O <-> Phosphate + H+ + Thiamine phosphate in the cytosol. Thiamin Diphosphate Phosphohydrolase (EC 3.6.1.15), encoded by psuu:Psuf_007680 or emu:EMQU_2723.
- Pyruvate + H+ + Glyceraldehyde3-phosphate -> 1-deoxy-D-xylulose5-phosphate + CO2 in the cytosol. 1-Deoxy-D-Xylulose-5-Phosphate Synthase (EC 2.2.1.7), encoded by emu:EMQU_1822.
- 4-Methyl-5--2-hydroxyethyl-thiazole + ATP <-> ADP + H+ + 4-Methyl-5--2-phosphoethyl-thiazole in the cytosol. Hydroxyethylthiazole Kinase (EC 2.7.1.50), encoded by emu:EMQU_1863.

Genes: psuu:Psuf_007680, emu:EMQU_2723, emu:EMQU_2721, emu:EMQU_1039, emu:EMQU_1862, emu:EMQU_1822, emu:EMQU_1864, emu:EMQU_1863